Pyrimidine catabolism in Clostridium botulinum BKT015925
Subsystem of AGORA2 Clostridium botulinum BKT015925, a genome-scale metabolic model of Clostridium botulinum BKT015925, version 2.01. It holds 21 reactions and 20 genes.

1. ATP:2-deoxy-5-hydroxymethylcytidine-5-diphosphate phosphotransferase
   2-Deoxy-5-hydroxymethylcytidine-5-diphosphate + ATP ⇌ 2-Deoxy-5-hydroxymethylcytidine-5-triphosphate + ADP  (cytosol)
   Genes: WP_029169525.1

2. dCMP deaminase irreversible
   dCMP + H2O + H+ → dUMP + Ammonium  (cytosol)
   Genes: CBC4_RS11420

3. 5-Nucleotidase (dUMP), EC 3.1.3.5, 3.1.3.89
   dUMP + H2O → Deoxyuridine + phosphate  (cytosol)
   Genes: WP_013726500.1

4. dCTP aminohydrolase (dUMP-forming)
   dCTP + 2 H2O → dUMP + Ammonium + Diphosphate  (cytosol)
   Genes: WP_013726008.1 or WP_013726446.1 or CBC4_RS09025

5. NAD dependent dihydoorotic acid dehydrogenase
   (S)-dihydroorotate + NAD+ → H+ + NADH + Orotate  (cytosol)
   Genes: 929506.3.2457_11.peg or 929506.3.2458_10.peg

6. Dihydropyrimidinase (5, 6-Dihydrouracil), EC 3.5.2.2
   5,6-dihydrouracil + H2O → N-carbamoyl-beta-alaninate + H+  (cytosol)
   Genes: WP_019278165.1 or CBC4_RS02045

7. Dihydrouracil Dehydrogenase (NADP), EC 1.3.1.2
   5,6-dihydrouracil + NADP+ ⇌ H+ + NADPH + uracil  (cytosol)
   Genes: CBC4_RS08310

8. Pyrimidine-Nucleoside Phosphorylase (Uracil), EC 2.4.2.2, 2.4.2.3
   phosphate + Uridine ⇌ alpha-D-Ribose 1-phosphate + uracil  (cytosol)
   Genes: CBC4_RS03415 or WP_013724885.1

9. pyrimidine nucleoside phosphorylase cytosine, EC 2.4.2.2
   cytosine + alpha-D-Ribose 1-phosphate ⇌ Cytidine + phosphate  (cytosol)
   Genes: CBC4_RS03415 or WP_013724885.1

10. Cytidine Deaminase, EC 3.5.4.5
   Cytidine + H2O + H+ → Ammonium + Uridine  (cytosol)
   Genes: (CBC4_RS09025 or WP_013726446.1 or WP_013726008.1) or CBC4_RS06290

11. DUTP Diphosphatase, EC 3.6.1.-, 3.6.1.23, 3.6.1.9
   dUTP + H2O → dUMP + H+ + Diphosphate  (cytosol)
   Genes: (WP_013726777.1 or CBC4_RS13300) or (CBC4_RS09465 or WP_013726090.1)

12. 5-Nucleotidase (dCMP), EC 3.1.3.5, 3.1.3.89
   dCMP + H2O → Deoxycytidine + phosphate  (cytosol)
   Genes: WP_013726500.1

13. Deoxycytidine Deaminase, EC 3.5.4.5
   Deoxycytidine + H2O + H+ → Deoxyuridine + Ammonium  (cytosol)
   Genes: (WP_013726008.1 or WP_013726446.1 or CBC4_RS09025) or CBC4_RS06290

14. 5-Nucleotidase (CMP), EC 3.1.3.5, 3.1.3.91
   CMP + H2O → Cytidine + phosphate  (cytosol)
   Genes: WP_013726500.1

15. 5-Nucleotidase (dTMP), EC 3.1.3.35, 3.1.3.5, 3.1.3.89
   dTMP + H2O → phosphate + Thymidine  (cytosol)
   Genes: WP_013726500.1

16. P1,P4-Bis(5-nucleosyl)-tetraphosphate nucleotidohydrolase, EC 3.6.1.17
   H2O + P1,P4-Bis(5-uridyl) tetraphosphate; UppppU ⇌ 2 H+ + UMP + UTP  (cytosol)
   Genes: CBC4_RS09065

17. 5-Nucleotidase (UMP), EC 3.1.3.5
   H2O + UMP → phosphate + Uridine  (cytosol)
   Genes: WP_013726500.1

18. 5, 6-Dihydrouracil:NAD+ Oxidoreductase, EC 1.3.1.1
   5,6-dihydrouracil + NAD+ → H+ + NADH + uracil  (cytosol)
   Genes: WP_013726532.1

19. Dihydropyrimidinase (Dihydrothymine), EC 3.5.2.2
   5,6-dihydrothymine + H2O → 3-Ureidoisobutyrate + H+  (cytosol)
   Genes: CBC4_RS02045 or WP_019278165.1

20. Dihydrothymin Dehydrogenase (NADP), EC 1.3.1.2
   5,6-dihydrothymine + NADP+ ⇌ H+ + NADPH + Thymine  (cytosol)
   Genes: CBC4_RS08310

21. 5, 6-Dihydrothymine:NAD+ Oxidoreductase, EC 1.3.1.1
   H+ + NADH + Thymine → 5,6-dihydrothymine + NAD+  (cytosol)
   Genes: WP_013726532.1

Genes: WP_029169525.1, CBC4_RS09025, WP_013726446.1, WP_013726008.1, CBC4_RS06290, CBC4_RS11420, 929506.3.2457_11.peg, 929506.3.2458_10.peg, WP_019278165.1, CBC4_RS02045, CBC4_RS08310, WP_013726777.1, CBC4_RS13300, CBC4_RS09465, WP_013726090.1, WP_013726500.1, CBC4_RS03415, WP_013724885.1, CBC4_RS09065, WP_013726532.1